Model Exported from COBRA Toolbox (emilpaulitz/PCM): genome-scale metabolic model of an organism or community that the file does not name
File Capsicum_annuum.pcm.v1.xml in the GitHub repository emilpaulitz/PCM.

The model has 1202 reactions, 1173 metabolites and 1083 genes. Metabolites by compartment: chloroplast 889, chloroplastMembrane 98, plastoglobuli 96, cytosol 77, outerChloroplastEnvelopeMembrane 12, thylakoidLumen 1.

Subsystems (reactions, genes):
- SLIME pseudo reaction: 210, 0
- transport: 82, 0
- Reactions with no subsystem: 78, 154
- export: 52, 0
- fatty acid synthesis: 45, 18
- 2-Oxocarboxylic acid metabolism: 44, 52
- Nucleotide metabolism: 38, 45
- Carotenoid metabolism: 35, 10
- Purine metabolism: 33, 55
- Pyrimidine metabolism: 29, 49
- Arginine and proline metabolism: 29, 54
- Cysteine and methionine metabolism: 25, 26
- import: 25, 0
- Alanine, aspartate and glutamate metabolism: 22, 40
- Valine, leucine and isoleucine biosynthesis: 22, 19
- porphyrin and chlorophyll metabolism: 21, 22
- exchange: 21, 0
- Aminoacyl-tRNA biosynthesis: 20, 8
- Pyruvate metabolism: 18, 33
- Calvin-Benson cycle: 18, 43
- Glycine, serine and threonine metabolism: 18, 26
- terpenoid backbone biosynthesis: 18, 28
- Valine, leucine and isoleucine degradation: 17, 41
- Starch and sucrose metabolism: 16, 34
- Glycolysis / Gluconeogenesis: 15, 25
- Phenylalanine, tyrosine and tryptophan biosynthesis: 15, 11
- galactolipid synthesis, prokaryotic pathway: 15, 1
- Ubiquinone and other terpenoid-quinone biosynthesis: 15, 5
- pseudo reaction: 13, 0
- Pantothenate and CoA biosynthesis: 13, 15
- Histidine metabolism: 13, 9
- Glyoxylate and dicarboxylate metabolism: 12, 16
- Riboflavin metabolism: 12, 5
- MetaCyc:gluconeogenesis I: 11, 22
- Nicotinate and nicotinamide metabolism: 11, 40
- MetaCyc:glycolysis I (from glucose 6-phosphate): 11, 22
- MetaCyc:Calvin-Benson-Bassham cycle: 11, 33
- Phylloquinone biosynthesis: 11, 0
- Butanoate metabolism: 10, 26
- MetaCyc:glycolysis II (from fructose 6-phosphate): 10, 21
- Fructose and mannose metabolism: 10, 27
- MetaCyc:L-histidine biosynthesis: 10, 5
- Propanoate metabolism: 9, 15
- Galactose metabolism: 9, 8
- Nitrogen metabolism: 8, 7
- Glutathione metabolism: 8, 7
- Lysine biosynthesis: 8, 4
- MetaCyc:Rubisco shunt: 8, 21
- MetaCyc:glycolysis IV: 8, 17
- Oxidative phosphate pentose cycle: 8, 9
- MetaCyc:L-arginine biosynthesis II (acetyl cycle): 8, 9
- MetaCyc:methylerythritol phosphate pathway II: 8, 9
- Tryptophan metabolism: 8, 39
- Strigol biosynthesis: 8, 4
- MetaCyc:L-valine biosynthesis: 7, 7
- Tyrosine metabolism: 7, 17
- Lightreactions: 7, 213
- MetaCyc:L-citrulline biosynthesis: 7, 5
- photorespiration: 7, 16
- MetaCyc:L-lysine biosynthesis VI: 7, 9
- Pentose phosphate pathway: 7, 5
- MetaCyc:sucrose biosynthesis I (from photosynthesis): 7, 24
- Shikimate Pathway: 7, 7
- MetaCyc:2-carboxy-1,4-naphthoquinol biosynthesis: 7, 0
- MetaCyc:NAD de novo biosynthesis I: 6, 6
- MetaCyc:L-tryptophan biosynthesis: 6, 7
- MetaCyc:L-leucine biosynthesis: 6, 7
- MetaCyc:methylerythritol phosphate pathway I: 6, 7
- Selenocompound metabolism: 6, 8
- IMP synthesis: 6, 4
- lipid remodeling, cold stress: 6, 0
- terpenoid backbone biosynthesis, MEP/DOXP pathway: 6, 5
- THF biosynthesis: 6, 4
- Ascorbate and aldarate metabolism: 6, 18
- MetaCyc:vitamin E biosynthesis (tocopherols): 6, 5
- MetaCyc:1,4-dihydroxy-2-naphthoate biosynthesis II (plants): 6, 0
- Biosynthesis of various nucleotide sugars: 6, 16
- Water-water cycle: 5, 137
- C5-Branched dibasic acid metabolism: 5, 5
- MetaCyc:L-Ndelta-acetylornithine biosynthesis: 5, 1
- MetaCyc:flavin biosynthesis I (bacteria and plants): 5, 2
- MetaCyc:urea cycle: 5, 4
- MetaCyc:UMP biosynthesis I: 5, 7
- MetaCyc:chorismate biosynthesis from 3-dehydroquinate: 5, 4
- MetaCyc:sucrose biosynthesis II: 5, 13
- ABA precursors: 5, 2
- MetaCyc:D-galactose degradation I (Leloir pathway): 5, 5
- starch synthesis: 5, 11
- starch degradation: 5, 8
- glycerolipid metabolism: 5, 5
- MetaCyc:tetrahydrofolate biosynthesis II: 5, 8
- Plastoquinone biosynthesis: 5, 6
- MetaCyc:NAD salvage (plants): 5, 36
- MetaCyc:nitrogen remobilization from senescing leaves: 4, 8
- MetaCyc:pyrimidine ribonucleotides interconversion: 4, 5
- MetaCyc:guanosine ribonucleotides de novo biosynthesis: 4, 6
- MetaCyc:TCA cycle II (plants and fungi): 4, 8
- MetaCyc:TCA cycle variation V (plant): 4, 8
- Sulfur metabolism: 4, 4
- glycerophospholipid metabolism: 4, 7
- MetaCyc:gamma-glutamyl cycle (plant pathway): 4, 3
- MetaCyc:5-aminoimidazole ribonucleotide biosynthesis I: 4, 4
- MetaCyc:L-arginine biosynthesis I (via L-ornithine): 4, 3
- Glucosinolate biosynthesis: 4, 4
- MetaCyc:L-leucine degradation I: 4, 14
- MetaCyc:inosine-5'-phosphate biosynthesis II: 4, 2
- MetaCyc:L-valine degradation I: 4, 25
- MetaCyc:L-phenylalanine biosynthesis II: 4, 1
- MetaCyc:L-isoleucine degradation I: 4, 16
- MetaCyc:tetrapyrrole biosynthesis I (from glutamate): 4, 5
- MetaCyc:UDP-N-acetyl-D-glucosamine biosynthesis II: 4, 7
- MetaCyc:starch biosynthesis: 4, 11
- MetaCyc:sucrose degradation II (sucrose synthase): 4, 5
- Lysine degradation: 4, 7
- MetaCyc:dTDP-beta-L-rhamnose biosynthesis: 4, 6
- MetaCyc:NAD(P)/NADPH interconversion: 4, 7
- MetaCyc:stachyose degradation: 4, 6
- galactolipid synthesis, eukaryotic pathway: 4, 1
- cytokinin biosynthesis: 4, 0
- MetaCyc:S-methyl-5-thio-alpha-D-ribose 1-phosphate degradation I: 4, 6
- MetaCyc:pyrimidine deoxyribonucleotides de novo biosynthesis I: 4, 4
- MetaCyc:pyrimidine deoxyribonucleotides de novo biosynthesis II: 4, 4
- Porphyrin metabolism: 4, 5
- Thiamine metabolism: 4, 2
- MetaCyc:adenosine nucleotides degradation I: 4, 9
- MetaCyc:NAD salvage pathway V (PNC V cycle): 4, 35
- MetaCyc:Inorganic Nitrogen Assimilation: 3, 6
- MetaCyc:adenosine ribonucleotides de novo biosynthesis: 3, 6
- MetaCyc:L-ornithine biosynthesis II: 3, 0
- MetaCyc:L-proline biosynthesis I (from L-glutamate): 3, 0
- MetaCyc:glyoxylate cycle: 3, 7
- MetaCyc:L-serine biosynthesis I: 3, 5
- MetaCyc:seleno-amino acid biosynthesis (plants): 3, 5
- MetaCyc:L-phenylalanine degradation III: 3, 11
- MetaCyc:L-tyrosine biosynthesis II: 3, 1
- MetaCyc:pentose phosphate pathway (non-oxidative branch) I: 3, 5
- MetaCyc:mevalonate pathway I (eukaryotes and bacteria): 3, 6
- MetaCyc:purine deoxyribonucleosides salvage: 3, 5
- MetaCyc:photorespiration I: 3, 9
- MetaCyc:photorespiration III: 3, 9
- MetaCyc:ornithine-citrulline shuttle: 3, 6
- Fatty acid metabolism: 3, 6
- MetaCyc:L-isoleucine biosynthesis I (from threonine): 3, 5
- MetaCyc:L-ornithine biosynthesis I: 3, 4
- MetaCyc:3,8-divinyl-chlorophyllide a biosynthesis I (aerobic, light-dependent): 3, 3
- MetaCyc:heme b biosynthesis I (aerobic): 3, 3
- MetaCyc:L-arginine degradation VI (arginase 2 pathway): 3, 1
- MetaCyc:glucose and glucose-1-phosphate degradation: 3, 3
- MetaCyc:assimilatory sulfate reduction II: 3, 5
- sulfur assimilation: 3, 5
- MetaCyc:D-galactose detoxification: 3, 6
- lysine synthesis: 3, 7
- Exchange and demand reactions: 3, 0
- Pentose and glucuronate interconversions: 3, 6
- MetaCyc:pyrimidine ribonucleosides salvage I: 3, 3
- MetaCyc:L-tyrosine degradation I: 3, 13
- Vitamin B6 metabolism: 3, 6
- MetaCyc:phytyl diphosphate biosynthesis: 3, 2
- Phenylpropanoid biosynthesis: 3, 9
- MetaCyc:phylloquinol biosynthesis: 3, 1
- MetaCyc:uracil degradation I (reductive): 3, 2
- MetaCyc:ketogenesis: 3, 8
- Chlorocyclohexane and chlorobenzene degradation: 3, 3
- Biotin metabolism: 3, 2
- MetaCyc:allantoin degradation to ureidoglycolate II (ammonia producing): 3, 5
- Cyanoamino acid metabolism: 3, 10
- MetaCyc:L-glutamate degradation IV: 3, 12
- MetaCyc:5-deoxystrigol biosynthesis: 3, 3
- MetaCyc:ammonia assimilation cycle II: 2, 6
- MetaCyc:glutamate-glutamine shuttle: 2, 6
- Isoquinoline alkaloid biosynthesis: 2, 4
- MetaCyc:ammonia assimilation cycle I: 2, 5
- MetaCyc:UTP and CTP de novo biosynthesis: 2, 5
- MetaCyc:ethanol degradation II: 2, 2
- MetaCyc:L-alanine degradation II (to D-lactate): 2, 5
- MetaCyc:reactive oxygen species degradation: 2, 3
- MetaCyc:superoxide radicals degradation: 2, 3
- MetaCyc:L-homoserine biosynthesis: 2, 2
- MetaCyc:CMP phosphorylation: 2, 4
- MetaCyc:L-cysteine biosynthesis I: 2, 3
- MetaCyc:pentose phosphate pathway (oxidative branch) I: 2, 3
- MetaCyc:glutathione biosynthesis: 2, 0
- MetaCyc:beta-alanine biosynthesis II: 2, 1
- Inositol phosphate metabolism: 2, 0
- MetaCyc:L-citrulline degradation: 2, 2
- MetaCyc:L-threonine biosynthesis: 2, 4
- MetaCyc:3-dehydroquinate biosynthesis I: 2, 3
- MetaCyc:GDP-mannose biosynthesis: 2, 3
- MetaCyc:sucrose degradation III (sucrose invertase): 2, 2
- MetaCyc:L-proline biosynthesis III (from L-ornithine): 2, 0
- MetaCyc:beta-carotene biosynthesis: 2, 3
- MetaCyc:L-methionine biosynthesis II: 2, 2
- MetaCyc:S-adenosyl-L-methionine salvage II: 2, 4
- MetaCyc:violaxanthin, antheraxanthin and zeaxanthin interconversion: 2, 0
- MetaCyc:neoxanthin biosynthesis: 2, 2
- MetaCyc:zeaxanthin biosynthesis: 2, 2
- MetaCyc:GDP-alpha-D-glucose biosynthesis: 2, 3
- MetaCyc:UDP-alpha-D-glucose biosynthesis: 2, 3
- MetaCyc:cyanate degradation: 2, 2
- MetaCyc:assimilatory sulfate reduction IV: 2, 3
- THF recycling: 2, 2
- NAD synthesis: 2, 1
- pyruvate decarboxylation: 2, 6
- lysophosphatidic acid synthesis, chloroplast: 2, 0
- phosphatidic acid synthesis, chloroplast: 2, 0
- diacylglycerol synthesis, chloroplast: 2, 0
- phosphatidylglycerol synthesis, chloroplast: 2, 1
- lipid remodeling, heat shock stress: 2, 0
- MetaCyc:jasmonic acid biosynthesis: 2, 3
- oxylipin metabolism: 2, 3
- MetaCyc:alpha-linolenate metabolites biosynthesis: 2, 1
- MetaCyc:trans, trans-farnesyl diphosphate biosynthesis: 2, 0
- MetaCyc:alpha-carotene biosynthesis: 2, 3
- MetaCyc:4-aminobenzoate biosynthesis I: 2, 4
- MetaCyc:gamma-glutamyl cycle: 2, 3
- MetaCyc:methylglyoxal degradation I: 2, 4
- MetaCyc:methylglyoxal degradation VIII: 2, 4
- MetaCyc:lysine degradation II: 2, 4
- MetaCyc:pyrimidine deoxyribonucleotide phosphorylation: 2, 4
- Pinene, camphor and geraniol degradation: 2, 2
- alpha-Linolenic acid metabolism: 2, 3
- MetaCyc:L-arginine degradation I (arginase pathway): 2, 1
- MetaCyc:putrescine biosynthesis III: 2, 2
- Salicylic acid biosynthesis: 2, 0
- MetaCyc:phosphopantothenate biosynthesis I: 2, 3
- Degradation of aromatic compounds: 2, 2
- Phosphonate and phosphinate metabolism: 2, 6
- Styrene degradation: 2, 37
- MetaCyc:mannitol biosynthesis: 2, 4
- Steroid biosynthesis: 2, 14
- MetaCyc:coenzyme A biosynthesis II (eukaryotic): 2, 2
- MetaCyc:pseudouridine degradation: 2, 9
- MetaCyc:allantoin degradation to glyoxylate II: 2, 3
- MetaCyc:biotin biosynthesis from 8-amino-7-oxononanoate I: 2, 2
- Polyketide sugar unit biosynthesis: 2, 3
- MetaCyc:6-hydroxymethyl-dihydropterin diphosphate biosynthesis I: 2, 4
- MetaCyc:allantoin degradation to ureidoglycolate I (urea producing): 2, 2
- MetaCyc:4-aminobutanoate degradation I: 2, 5
- MetaCyc:S-methyl-5'-thioadenosine degradation I: 2, 4
- MetaCyc:cyanide detoxification I: 2, 6
- Sphingolipid metabolism: 2, 5
- MetaCyc:L-glutamate biosynthesis V: 1, 2
- MetaCyc:L-glutamate biosynthesis IV: 1, 1
- MetaCyc:glutathione-peroxide redox reactions: 1, 1
- MetaCyc:glycine degradation: 1, 1
- MetaCyc:L-glutamine degradation I: 1, 4
- MetaCyc:L-alanine biosynthesis II: 1, 4
- MetaCyc:L-alanine degradation III: 1, 4
- MetaCyc:malate-oxaloacetate shuttle I: 1, 2
- MetaCyc:malate-oxaloacetate shuttle II: 1, 2
- MetaCyc:L-aspartate biosynthesis: 1, 2
- MetaCyc:L-aspartate degradation I: 1, 2
- MetaCyc:glycerol-3-phosphate shuttle: 1, 2
- MetaCyc:adenosine deoxyribonucleotides de novo biosynthesis I: 1, 4
- MetaCyc:photosynthesis light reactions I (plastocyanin): 1, 2
- MetaCyc:L-phenylalanine biosynthesis III (cytosolic, plants): 1, 1
- MetaCyc:gallate biosynthesis: 1, 0
- MetaCyc:L-proline degradation I: 1, 0
- MetaCyc:abscisic acid biosynthesis: 1, 0
- MetaCyc:CO2 fixation into oxaloacetate (anaplerotic): 1, 1
- MetaCyc:sulfate activation for sulfonation: 1, 2
- UMP synthesis: 1, 2
- MetaCyc:L-glutamine biosynthesis I: 1, 4
- glutamine synthesis: 1, 4
- MetaCyc:NADP biosynthesis: 1, 1
- NADP synthesis: 1, 1
- MetaCyc:nitrate reduction II (assimilatory): 1, 2
- nitrate assimilation: 1, 2
- pyrophosphate recycling: 1, 0
- PRPP synthesis: 1, 2
- MetaCyc:UDP-alpha-D-galactose biosynthesis: 1, 0
- UDP-galactose synthesis: 1, 0
- CDP-diacylglycerol synthesis, chloroplast: 1, 1
- phosphatidylglycerophosphate synthesis, chloroplast: 1, 0
- sulfolipid synthesis, prokaryotic pathway: 1, 1
- MetaCyc:sulfoquinovosyl diacylglycerol biosynthesis: 1, 1
- sulfolipid synthesis, eukaryotic pathway: 1, 0
- MetaCyc:traumatin and (Z)-3-hexen-1-yl acetate biosynthesis: 1, 1
- MetaCyc:geranyl diphosphate biosynthesis: 1, 0
- MetaCyc:polyisoprenoid biosynthesis: 1, 0
- MetaCyc:geranylgeranyl diphosphate biosynthesis: 1, 0
- MetaCyc:plaunotol biosynthesis: 1, 0
- Redox cofactors: 1, 0
- MetaCyc:lutein biosynthesis: 1, 3
- MetaCyc:L-asparagine biosynthesis I: 1, 0
- MetaCyc:trans-zeatin biosynthesis: 1, 0
- MetaCyc:3-(4-hydroxyphenyl)pyruvate biosynthesis: 1, 3
- MetaCyc:glutathione degradation: 1, 1
- MetaCyc:pyrimidine salvage pathway: 1, 1
- MetaCyc:guanosine deoxyribonucleotides de novo biosynthesis I: 1, 4
- MetaCyc:lysine degradation III: 1, 3
- MetaCyc:detoxification of reactive carbonyls in chloroplasts: 1, 3
- MetaCyc:methylglyoxal degradation III: 1, 3
- MetaCyc:putrescine degradation IV: 1, 1
- MetaCyc:selenate reduction: 1, 2
- Chloroalkane and chloroalkene degradation: 1, 1
- Limonene degradation: 1, 1
- Carotenoid biosynthesis: 1, 1
- MetaCyc:trans-lycopene biosynthesis II (oxygenic phototrophs and green sulfur bacteria): 1, 1
- MetaCyc:D-sorbitol degradation I: 1, 1
- MetaCyc:nonaprenyl diphosphate biosynthesis II: 1, 0
- MetaCyc:salicylate biosynthesis I: 1, 0
- MetaCyc:salicylate biosynthesis II: 1, 0
- MetaCyc:4-amino-2-methyl-5-diphosphomethylpyrimidine biosynthesis I: 1, 1
- MetaCyc:guanosine nucleotides degradation I: 1, 1
- MetaCyc:guanosine nucleotides degradation II: 1, 1
- MetaCyc:L-glutamate degradation I: 1, 1
- MetaCyc:vitamin E biosynthesis (tocotrienols): 1, 2
- MetaCyc:L-lysine degradation I: 1, 1
- MetaCyc:putrescine biosynthesis I: 1, 1
- Benzoate degradation: 1, 1
- MetaCyc:salidroside biosynthesis: 1, 1
- MetaCyc:homocysteine and cysteine interconversion: 1, 1
- MetaCyc:plastoquinol-9 biosynthesis I: 1, 1
- Sesquiterpenoid and triterpenoid biosynthesis: 1, 1
- Flavonoid biosynthesis: 1, 5
- MetaCyc:octaprenyl diphosphate biosynthesis: 1, 13
- MetaCyc:L-arginine degradation X (arginine monooxygenase pathway): 1, 28
- MetaCyc:indole-3-acetate biosynthesis II: 1, 28
- MetaCyc:pyrimidine deoxyribonucleotides dephosphorylation: 1, 0
- MetaCyc:1D-myo-inositol hexakisphosphate biosynthesis III (Spirodela polyrrhiza): 1, 0
- MetaCyc:UDP-beta-L-arabinose biosynthesis I (from UDP-alpha-D-xylose): 1, 4
- MetaCyc:tetrahydrofolate biosynthesis I: 1, 0
- MetaCyc:UDP-alpha-D-galacturonate biosynthesis I (from UDP-D-glucuronate): 1, 9
- MetaCyc:phosphatidylethanolamine biosynthesis II: 1, 5
- MetaCyc:pyrimidine ribonucleosides salvage II: 1, 2
- MetaCyc:UDP-alpha-D-xylose biosynthesis: 1, 9
- MetaCyc:urea degradation II: 1, 1
- MetaCyc:GDP-L-fucose biosynthesis II (from L-fucose): 1, 2
- Aminobenzoate degradation: 1, 0
- MetaCyc:VTC2 cycle: 1, 3
- MetaCyc:UDP-alpha-D-galacturonate biosynthesis II (from D-galacturonate): 1, 2
- Steroid hormone biosynthesis: 1, 16
- Anthocyanin biosynthesis: 1, 22
- MetaCyc:anthocyanidin modification (Arabidopsis): 1, 22
- MetaCyc:GDP-L-fucose biosynthesis I (from GDP-D-mannose): 1, 2
- MetaCyc:L-asparagine degradation I: 1, 8
- MetaCyc:guanine and guanosine salvage III: 1, 0
- MetaCyc:4-aminobutanoate degradation IV: 1, 3
- MetaCyc:pyruvate fermentation to (S)-lactate: 1, 2
- MetaCyc:pyrimidine deoxyribonucleosides salvage: 1, 2
- MetaCyc:heme a biosynthesis: 1, 1
- Lipopolysaccharide biosynthesis: 1, 2
- MetaCyc:fructose 2,6-bisphosphate biosynthesis: 1, 4
- MetaCyc:cyanide degradation: 1, 2
- MetaCyc:cinnamate esters biosynthesis: 1, 19
- MetaCyc:D-mannose degradation I: 1, 2
- MetaCyc:mannitol degradation II: 1, 2
- MetaCyc:coniferin metabolism: 1, 0
- MetaCyc:glycerol degradation I: 1, 2
- MetaCyc:UDP-beta-L-rhamnose biosynthesis: 1, 3
- MetaCyc:L-serine biosynthesis II: 1, 2
- MetaCyc:UDP-alpha-D-glucuronate biosynthesis (from myo-inositol): 1, 1
- MetaCyc:trehalose biosynthesis I: 1, 13
- MetaCyc:glycine biosynthesis: 1, 2
- MetaCyc:UDP-alpha-D-glucuronate biosynthesis (from UDP-glucose): 1, 4
- MetaCyc:L-methionine degradation I (to L-homocysteine): 1, 2
- MetaCyc:sphingolipid biosynthesis (plants): 1, 3

Biomass reaction BiomassRxn (biomass): 5 H2O, water + 10 Adenosine 5-triphosphate + Nicotinamide adenine dinucleotide + 6 Nicotinamide adenine dinucleotide phosphate - reduced + 2.5 O2, oxygen + Glucose + 5 H+, proton + Pigments + Proteins + Lipid + Starch, X+5 glucose units + Secondary metabolites and precursors prod. in chloroplast => 5 Nicotinamide adenine dinucleotide phosphate + 10 Adenosine 5-diphosphate + 10 Orthophosphate

Biomass reaction PigmentPool (biomass): 0.1305 beta-Carotene + [PR010401] Chlorophyll_a + 0.3212 [PR010401] Chlorophyll_b + 0.0112 Zeaxanthin + 0.0112 Antheraxanthin + 0.1497 Lutein + 0.0596 neoxanthin + 0.0112 Violaxanthin => Pigments